One subsystem of YT_bin_21_pep (JianfengLiu1/Biohydrogen_GEMs_iMeta), a genome-scale metabolic model of an organism or community that the file does not name: 10 reactions and 4 genes.
The model file names no subsystems; reactions are grouped by the subsystem or pathway that their identifiers have in BiGG, VMH, KEGG or MetaCyc, so a group may be only a fragment of its pathway.

- S-Adenosyl-L-homocysteine + H2O <-> Adenosine + L-Homocysteine in the cytosol. Adenosylhomocysteinase (EC 3.3.1.1), encoded by YT_bin_21_GM000546.
- L-Homocysteine + L-Serine -> L-Cystathionine + H2O in the cytosol. Cystathionine beta synthase (EC 4.2.1.22), no gene assigned.
- L-Cystathionine + H2O -> L-Homocysteine + Ammonium + Pyruvate in the cytosol. Cystathionine b-lyase (EC 4.4.1.8), encoded by YT_bin_21_GM001078.
- Acetate + H+ + L-Homocysteine + Sulfite + Oxidized thioredoxin -> O Acetyl L homoserine + Reduced thioredoxin + Thiosulfate in the cytosol. HCYSS2, no gene assigned.
- O Acetyl L homoserine + Methanethiol -> Acetate + H+ + L-Methionine in the cytosol. O acetylhomoserine  thiol  lyase (EC 2.5.1.49), no gene assigned.
- ATP + H2O + L-Methionine -> S-Adenosyl-L-methionine + Phosphate + Diphosphate in the cytosol. Methionine adenosyltransferase (EC 2.5.1.6), encoded by YT_bin_21_GM000903.
- Hydrogen peroxide + L-Methionine -> H2O + L-Methionine Sulfoxide in the cytosol. Methionine oxidation (spontaneous), spontaneous (no gene).
- L-Methionine Sulfoxide + Reduced thioredoxin -> H2O + L-Methionine + Oxidized thioredoxin in the cytosol. L-methionine-S-oxide reductase (EC 1.8.4.13, 1.8.4.14), encoded by YT_bin_21_GM000696.
- Hydrogen peroxide + L-Methionine -> H2O + L-methionine-R-sulfoxide in the cytosol. Methionine oxidation 2 (spontaneous), spontaneous (no gene).
- L-methionine-R-sulfoxide + Reduced thioredoxin -> H2O + L-Methionine + Oxidized thioredoxin in the cytosol. L-methionine-R-sulfoxide reductase (EC 1.8.4.14), encoded by YT_bin_21_GM000696.

Subsystem: Methionine Metabolism